Lactobacillus reuteri strain TMW1.656 (Tjmoutinho/Lactobacillus): Streptomycin biosynthesis
Organism: Limosilactobacillus reuteri
7 reactions and 13 genes.
The model file names no subsystems; reactions are grouped by the subsystem or pathway that their identifiers have in BiGG, VMH, KEGG or MetaCyc, so a group may be only a fragment of its pathway.

1. dTTP:alpha-D-glucose-1-phosphate thymidylyltransferase (rxn01675_c), EC 2.7.7.24
   Glucose-1-phosphate + TTP <=> PPi + dTDPglucose  (cytosol)
   Genes: 1598__SBML_DOT[SBML_DOT__peg_._1197 or 1598__SBML_DOT[SBML_DOT__peg_._901

2. dTDPglucose 4,6-hydro-lyase (rxn01997_c), EC 4.2.1.46
   dTDPglucose => H2O + dTDP-4-oxo-6-deoxy-D-glucose  (cytosol)
   Genes: 1598__SBML_DOT[SBML_DOT__peg_._1193 or 1598__SBML_DOT[SBML_DOT__peg_._1195 or 1598__SBML_DOT[SBML_DOT__peg_._899 or 1598__SBML_DOT[SBML_DOT__peg_._900

3. dTDP-4-dehydro-6-deoxy-D-glucose 3,5-epimerase (rxn02000_c), EC 5.1.3.13
   dTDP-4-oxo-6-deoxy-D-glucose <=> dTDP-4-oxo-L-rhamnose  (cytosol)
   Genes: 1598__SBML_DOT[SBML_DOT__peg_._1196

4. dTDP-6-deoxy-L-mannose:NADP+ 4-oxidoreductase (rxn02003_c), EC 1.1.1.133
   NADP + dTDP-rhamnose <=> NADPH + H+ + dTDP-4-oxo-L-rhamnose  (cytosol)
   Genes: (1598__SBML_DOT[SBML_DOT__peg_._1192 or 1598__SBML_DOT[SBML_DOT__peg_._888) or (1598__SBML_DOT[SBML_DOT__peg_._1192 or 1598__SBML_DOT[SBML_DOT__peg_._888)

5. 1D-myo-Inositol 3-phosphate phosphohydrolase (rxn00883_c), EC 3.1.3.25
   H2O + Inositol 3-phosphate => Phosphate + L-Inositol  (cytosol)
   Genes: 1598__SBML_DOT[SBML_DOT__peg_._544

6. ATP:streptomycin 6-phosphotransferase (rxn01593_c), EC 2.7.1.72
   ATP + Streptomycin <=> ADP + Streptomycin 6-phosphate  (cytosol)
   Genes: 1598__SBML_DOT[SBML_DOT__peg_._1120 or 1598__SBML_DOT[SBML_DOT__peg_._1364

7. ATP:D-glucose 6-phosphotransferase (rxn00216_c), EC 2.7.1.1, 2.7.1.2
   ATP + D-Glucose <=> ADP + H+ + D-glucose-6-phosphate  (cytosol)
   Genes: 1598__SBML_DOT[SBML_DOT__peg_._1028

Genes: 1598__SBML_DOT[SBML_DOT__peg_._1196, 1598__SBML_DOT[SBML_DOT__peg_._1193, 1598__SBML_DOT[SBML_DOT__peg_._1195, 1598__SBML_DOT[SBML_DOT__peg_._899, 1598__SBML_DOT[SBML_DOT__peg_._900, 1598__SBML_DOT[SBML_DOT__peg_._1197, 1598__SBML_DOT[SBML_DOT__peg_._901, 1598__SBML_DOT[SBML_DOT__peg_._544, 1598__SBML_DOT[SBML_DOT__peg_._1120, 1598__SBML_DOT[SBML_DOT__peg_._1364, 1598__SBML_DOT[SBML_DOT__peg_._1028, 1598__SBML_DOT[SBML_DOT__peg_._1192, 1598__SBML_DOT[SBML_DOT__peg_._888